test_model (Toepfer-Lab/cobramod), a genome-scale metabolic model of Escherichia coli str. K-12 substr. MG1655: subsystems with one or two reactions
The model file names no subsystems; reactions are grouped by the subsystem or pathway that their identifiers have in BiGG, VMH, KEGG or MetaCyc, so a group may be only a fragment of its pathway.

Nucleotide Salvage Pathway
1. adenylate kinase (ADK1), EC 2.7.4.3
   AMP + ATP <-> 2 ADP  (cytosol)
   Genes: adk

Biomass and maintenance functions
1. ATP maintenance requirement (ATPM), EC 3.6.1.15, 3.6.1.3, 3.6.1.5
   ATP + H2O -> ADP + H+ + Phosphate  (cytosol)